One subsystem of AGORA 1.03 Methanobrevibacter smithii ATCC 35061, a genome-scale metabolic model of Methanobrevibacter smithii ATCC 35061: 12 reactions and 19 genes.

- Citrate ⇌ Isocitrate in the cytosol. Aconitase (EC 4.2.1.3), encoded by 420247.6.peg.1130.
- Citrate + CoA + H+ ⇌ Acetyl-CoA + H2O + Oxaloacetate in the cytosol. Oxaloacetate synthase, reversible, encoded by 420247.6.peg.434.
- (S)-malate(2-) + NAD+ ⇌ H+ + NADH + Oxaloacetate in the cytosol. Malate Dehydrogenase (EC 1.1.1.299, 1.1.1.37), no gene assigned.
- ATP + Bicarbonate + pyruvate → ADP + H+ + Oxaloacetate + phosphate in the cytosol. pyruvate carboxylase (EC 6.4.1.1), encoded by (peg.761) or (peg.935).
- FADH2 + Ubiquinone-8 ⇌ FAD + Ubiquinol-8 in the cytosol. succinate dehyrdogenase, no gene assigned.
- Fumarate + Ubiquinol-8 → Ubiquinone-8 + Succinate in the cytosol. fumarate reductase, no gene assigned.
- FAD + Succinate ⇌ FADH2 + Fumarate in the cytosol. succinate dehydrogenase (EC 1.3.5.1), no gene assigned.
- Fumarate + H2O ⇌ (S)-malate(2-) in the cytosol. Fumarase (EC 4.2.1.2), encoded by 420247.6.peg.435 or 420247.6.peg.547 or 420247.6.peg.749 or 420247.6.peg.907.
- Ubiquinone-8 + Succinate → Fumarate + Ubiquinol-8 in the cytosol. succinate dehydrogenase (irreversible), encoded by (peg.1255 and peg.395) or (peg.1255).
- Menaquinone 8 + Succinate → Fumarate + Menaquinol 8 in the cytosol. succinate dehydrogenase (irreversible) (menaquinone8), encoded by 420247.6.peg.1233 and 420247.6.peg.383.
- ATP + CoA + Succinate ⇌ ADP + phosphate + Succinyl-CoA in the cytosol. succinyl-CoA synthetase (ADP-forming) (EC 6.2.1.5), encoded by 420247.6.peg.221 and 420247.6.peg.902.
- CO2 + Reduced ferredoxin + Succinyl-CoA ⇌ 2-Oxoglutarate + CoA + Oxidized ferredoxin + H+ in the cytosol. 2-oxoglutarate synthase (rev), encoded by (420247.6.peg.323 and 420247.6.peg.324) or (420247.6.peg.903 and 420247.6.peg.904 and 420247.6.peg.905).

Genes: 420247.6.peg.1130, 420247.6.peg.435, 420247.6.peg.547, 420247.6.peg.749, 420247.6.peg.907, 420247.6.peg.434, 420247.6.peg.323, 420247.6.peg.324, 420247.6.peg.903, 420247.6.peg.904, 420247.6.peg.905, peg.761, peg.935, peg.1255, peg.395, 420247.6.peg.1233, 420247.6.peg.383, 420247.6.peg.221, 420247.6.peg.902

Subsystem: Citric acid cycle